A KEGG organism pathway
Organism: Synechococcus sp. CC9902 (Prokaryotes > Bacteria > Cyanobacteriota > Synechococcus)
Derived from the reference map by orthology, which does not show that the pathway is active here.

[Reaction sequence 1]
(1) L-Glutamate => L-Glutamyl-tRNA(Glu). tRNA(Glu) + L-Glutamate + ATP <=> L-Glutamyl-tRNA(Glu) + Diphosphate + AMP (R05578, EC 6.1.1.17). Catalysed by glutamyl-tRNA synthetase: Syncc9902_1719, Syncc9902_0580.
(2) L-Glutamyl-tRNA(Glu) => (S)-4-Amino-5-oxopentanoate. L-Glutamyl-tRNA(Glu) + NADPH + H+ <=> (S)-4-Amino-5-oxopentanoate + tRNA(Glu) + NADP+ (R04109, EC 1.2.1.70). Catalysed by glutamyl-tRNA reductase: Syncc9902_1228.
(3) (S)-4-Amino-5-oxopentanoate => 5-Aminolevulinate. 5-Aminolevulinate <=> (S)-4-Amino-5-oxopentanoate (R02272, EC 5.4.3.8). Catalysed by glutamate-1-semialdehyde 2,1-aminomutase: Syncc9902_1701, Syncc9902_0092.
(4) 5-Aminolevulinate => Porphobilinogen. 2 5-Aminolevulinate <=> Porphobilinogen + 2 H2O (R00036, EC 4.2.1.24). Catalysed by porphobilinogen synthase: Syncc9902_1828.
(5) Porphobilinogen => Hydroxymethylbilane. 4 Porphobilinogen + H2O <=> Hydroxymethylbilane + 4 Ammonia (R00084, EC 2.5.1.61). Catalysed by hydroxymethylbilane synthase: Syncc9902_1680.
(6) Hydroxymethylbilane => Uroporphyrinogen III. Hydroxymethylbilane <=> Uroporphyrinogen III + H2O (R03165, EC 4.2.1.75). Catalysed by uroporphyrinogen-III synthase: Syncc9902_0338.
(7) Uroporphyrinogen III => Coproporphyrinogen III. Uroporphyrinogen III <=> Coproporphyrinogen III + 4 CO2 (R03197, EC 4.1.1.37). Catalysed by uroporphyrinogen decarboxylase: Syncc9902_0918.
(8) Coproporphyrinogen III => Protoporphyrinogen IX. Coproporphyrinogen III + Oxygen <=> Protoporphyrinogen IX + 2 CO2 + 2 H2O (R03220, EC 1.3.3.3). Catalysed by coproporphyrinogen III oxidase: Syncc9902_1926.
(9) Protoporphyrinogen IX => Protoporphyrin. Protoporphyrinogen IX + 3 Acceptor <=> Protoporphyrin + 3 Reduced acceptor (R12605, EC 1.3.99.-). Catalysed by protoporphyrinogen IX oxidase: Syncc9902_1118.
(10) Protoporphyrin => Heme. Protoporphyrin + Fe2+ <=> Heme + 2 H+ (R00310, EC 4.98.1.1). Catalysed by protoporphyrin/coproporphyrin ferrochelatase: Syncc9902_1643.

[Reaction sequence 2 (genes listed for only part of it)]
(1) Uroporphyrinogen III => Precorrin 2. 2 S-Adenosyl-L-methionine + Uroporphyrinogen III <=> 2 S-Adenosyl-L-homocysteine + Precorrin 2 (R03194, EC 2.1.1.107). Catalysed by uroporphyrin-III C-methyltransferase: Syncc9902_2282.
(2) Precorrin 2 => Sirohydrochlorin. Reaction R03947. No gene is listed for this step.
(3) Sirohydrochlorin => Cobalt-sirohydrochlorin. Sirohydrochlorin + Cobalt ion <=> Cobalt-sirohydrochlorin + 2 H+ (R05807, EC 4.99.1.3). Catalysed by sirohydrochlorin cobaltochelatase: Syncc9902_0843.
(4) Cobalt-sirohydrochlorin => Cobalt-factor III. Cobalt-sirohydrochlorin + S-Adenosyl-L-methionine <=> Cobalt-factor III + S-Adenosyl-L-homocysteine (R05808, EC 2.1.1.151). Catalysed by precorrin-2/cobalt-factor-2 C20-methyltransferase: Syncc9902_0650.
(5) Cobalt-factor III => Cobalt-precorrin 4. S-Adenosyl-L-methionine + Cobalt-factor III + Reduced acceptor <=> S-Adenosyl-L-homocysteine + Cobalt-precorrin 4 + Acceptor (R11580, EC 2.1.1.272). Catalysed by cobalt-precorrin 5A hydrolase / cobalt-factor III methyltransferase / precorrin-3B C17-methyltransferase: Syncc9902_1997.
(6) Cobalt-precorrin 4 => Cobalt-precorrin 5A. Cobalt-precorrin 4 + S-Adenosyl-L-methionine <=> Cobalt-precorrin 5A + S-Adenosyl-L-homocysteine (R05810, EC 2.1.1.271). Catalysed by precorrin-4/cobalt-precorrin-4 C11-methyltransferase: Syncc9902_1737.
(7) Cobalt-precorrin 5A => Cobalt-precorrin 5B. Cobalt-precorrin 5A + H2O <=> Cobalt-precorrin 5B + Acetaldehyde (R07772, EC 3.7.1.12). Catalysed by cobalt-precorrin 5A hydrolase / cobalt-factor III methyltransferase / precorrin-3B C17-methyltransferase: Syncc9902_1997.
(8) Cobalt-precorrin 5B => Cobalt-precorrin 6. Cobalt-precorrin 5B + S-Adenosyl-L-methionine <=> Cobalt-precorrin 6 + S-Adenosyl-L-homocysteine (R07773, EC 2.1.1.195). Catalysed by cobalt-precorrin-5B (C1)-methyltransferase: Syncc9902_0041.
(9) Cobalt-precorrin 6 => Cobalt-dihydro-precorrin 6. Cobalt-precorrin 6 + NADH + H+ <=> Cobalt-dihydro-precorrin 6 + NAD+ (R05812, EC 1.3.1.106). Catalysed by precorrin-6A/cobalt-precorrin-6A reductase: Syncc9902_1670.
(10) Cobalt-dihydro-precorrin 6 => Cobalt-precorrin 7. Cobalt-dihydro-precorrin 6 + S-Adenosyl-L-methionine <=> Cobalt-precorrin 7 + S-Adenosyl-L-homocysteine + CO2 (R07774, EC 2.1.1.196). Catalysed by precorrin-6B C5,15-methyltransferase / cobalt-precorrin-6B C5,C15-methyltransferase: Syncc9902_1492.
(11) Cobalt-precorrin 7 => Cobalt-precorrin 8. Cobalt-precorrin 7 + S-Adenosyl-L-methionine <=> Cobalt-precorrin 8 + S-Adenosyl-L-homocysteine (R07775, EC 2.1.1.289). Catalysed by precorrin-6B C5,15-methyltransferase / cobalt-precorrin-6B C5,C15-methyltransferase: Syncc9902_1492.
(12) Cobalt-precorrin 8 <=> Cobyrinate (R05814, EC 5.4.99.60). Catalysed by precorrin-8X/cobalt-precorrin-8 methylmutase: Syncc9902_0073.
(13) Cobyrinate => Cob(II)yrinate a,c diamide. Cobyrinate + 2 L-Glutamine + 2 ATP + 2 H2O <=> Cob(II)yrinate a,c diamide + 2 L-Glutamate + 2 ADP + 2 Orthophosphate (R05815, EC 6.3.5.11). Catalysed by cobyrinic acid a,c-diamide synthase: Syncc9902_0746.

[Reaction sequence 3 (genes listed for only part of it)]
(1) Uroporphyrinogen III => Precorrin 2. Reaction R03194 (Syncc9902_2282), as in step 1 of reaction sequence 2.
(2) Precorrin 2 => Precorrin 3A. S-Adenosyl-L-methionine + Precorrin 2 <=> S-Adenosyl-L-homocysteine + Precorrin 3A + H+ (R03948, EC 2.1.1.130). Catalysed by precorrin-2/cobalt-factor-2 C20-methyltransferase: Syncc9902_0650.
(3) Precorrin 3A => Precorrin 3B. Reaction R05217. No gene is listed for this step.
(4) Precorrin 3B => Precorrin 4. S-Adenosyl-L-methionine + Precorrin 3B <=> S-Adenosyl-L-homocysteine + Precorrin 4 (R05180, EC 2.1.1.131). Catalysed by cobalt-precorrin 5A hydrolase / cobalt-factor III methyltransferase / precorrin-3B C17-methyltransferase: Syncc9902_1997.
(5) Precorrin 4 => Precorrin 5. S-Adenosyl-L-methionine + Precorrin 4 <=> S-Adenosyl-L-homocysteine + Precorrin 5 (R05181, EC 2.1.1.133). Catalysed by precorrin-4/cobalt-precorrin-4 C11-methyltransferase: Syncc9902_1737.
(6) Precorrin 5 => Precorrin 6X. Reaction R05219. No gene is listed for this step.
(7) Precorrin 6X => Precorrin 6Y. Precorrin 6Y + NADP+ <=> Precorrin 6X + NADPH + H+ (R05150, EC 1.3.1.54). Catalysed by precorrin-6A/cobalt-precorrin-6A reductase: Syncc9902_1670.
(8) Precorrin 6Y => Precorrin 8X. 2 S-Adenosyl-L-methionine + Precorrin 6Y <=> 2 S-Adenosyl-L-homocysteine + Precorrin 8X + CO2 (R05149, EC 2.1.1.132). Catalysed by precorrin-6B C5,15-methyltransferase / cobalt-precorrin-6B C5,C15-methyltransferase: Syncc9902_1492.
(9) Precorrin 8X <=> Hydrogenobyrinate (R05177, EC 5.4.99.61). Catalysed by precorrin-8X/cobalt-precorrin-8 methylmutase: Syncc9902_0073.
(10) Hydrogenobyrinate => Hydrogenobyrinate a,c diamide. Hydrogenobyrinate + 2 L-Glutamine + 2 ATP + 2 H2O <=> Hydrogenobyrinate a,c diamide + 2 Orthophosphate + 2 L-Glutamate + 2 ADP (R05224, EC 6.3.5.9). Catalysed by cobyrinic acid a,c-diamide synthase: Syncc9902_0746.
(11) Hydrogenobyrinate a,c diamide => Cob(II)yrinate a,c diamide. Hydrogenobyrinate a,c diamide + Cobalt ion + ATP + H2O <=> Cob(II)yrinate a,c diamide + Orthophosphate + ADP + H+ (R05227, EC 6.6.1.2). Catalysed by cobaltochelatase CobN: Syncc9902_1121.

[Reaction sequence 4 (genes listed for only part of it)]
(1) Cob(II)yrinate a,c diamide => Adenosyl cobyrinate a,c diamide. 2 ATP + 2 Cob(II)yrinate a,c diamide + [Reduced NADPH---hemoprotein reductase] <=> 2 Triphosphate + 2 Adenosyl cobyrinate a,c diamide + [Oxidized NADPH---hemoprotein reductase] (R12184, EC 2.5.1.17). Catalysed by cob(I)alamin adenosyltransferase: Syncc9902_2073; cob(I)alamin adenosyltransferase: Syncc9902_1938, Syncc9902_1646.
(2) Adenosyl cobyrinate a,c diamide => Adenosyl cobyrinate hexaamide. Adenosyl cobyrinate a,c diamide + 4 L-Glutamine + 4 ATP + 4 H2O <=> Adenosyl cobyrinate hexaamide + 4 L-Glutamate + 4 Orthophosphate + 4 ADP (R05225, EC 6.3.5.10). Catalysed by adenosylcobyric acid synthase: Syncc9902_1596.
(3) Adenosyl cobyrinate hexaamide => Adenosyl cobinamide. ATP + Adenosyl cobyrinate hexaamide + (R)-1-Aminopropan-2-ol <=> ADP + Orthophosphate + Adenosyl cobinamide (R07302, EC 6.3.1.10). Catalysed by adenosylcobinamide-phosphate synthase: Syncc9902_1551.
(4) Adenosyl cobinamide => Adenosyl cobinamide phosphate. Adenosyl cobinamide + ATP <=> Adenosyl cobinamide phosphate + ADP (R05221, EC 2.7.1.156). Catalysed by adenosylcobinamide kinase / adenosylcobinamide-phosphate guanylyltransferase: Syncc9902_1146. Alternatively: Adenosyl cobinamide + GTP <=> Adenosyl cobinamide phosphate + GDP (R06558, EC 2.7.1.156). Catalysed by adenosylcobinamide kinase / adenosylcobinamide-phosphate guanylyltransferase: Syncc9902_1146.
Alternative to steps 3-4: Adenosyl cobyrinate hexaamide => Adenosyl cobinamide phosphate. Adenosyl cobyrinate hexaamide + D-1-Aminopropan-2-ol O-phosphate + ATP <=> Adenosyl cobinamide phosphate + ADP + Orthophosphate (R06529, EC 6.3.1.10). Catalysed by adenosylcobinamide-phosphate synthase: Syncc9902_1551.
(5) Adenosyl cobinamide phosphate => Adenosine-GDP-cobinamide. Adenosyl cobinamide phosphate + GTP <=> Adenosine-GDP-cobinamide + Diphosphate (R05222, EC 2.7.7.62). Catalysed by adenosylcobinamide kinase / adenosylcobinamide-phosphate guanylyltransferase: Syncc9902_1146.
(6) New starting compound: Dimethylbenzimidazole => N1-(5-Phospho-alpha-D-ribosyl)-5,6-dimethylbenzimidazole. Reaction R04148. No gene is listed for this step.
(7) N1-(5-Phospho-alpha-D-ribosyl)-5,6-dimethylbenzimidazole => alpha-Ribazole. Reaction R04594. No gene is listed for this step.
(8) Adenosine-GDP-cobinamide + alpha-Ribazole => Cobamide coenzyme. Cobamide coenzyme + GMP <=> Adenosine-GDP-cobinamide + alpha-Ribazole (R05223, EC 2.7.8.26). Catalysed by adenosylcobinamide-GDP ribazoletransferase: Syncc9902_0268.

[Further reactions]
Coproporphyrin III => Fe-coproporphyrin III. Fe-coproporphyrin III + 2 H+ <=> Coproporphyrin III + Fe2+ (R11329, EC 4.99.1.9). Catalysed by protoporphyrin/coproporphyrin ferrochelatase: Syncc9902_1643.
Cob(I)yrinate a,c diamide => Adenosyl cobyrinate a,c diamide. Cob(I)yrinate a,c diamide + ATP <=> Adenosyl cobyrinate a,c diamide + Triphosphate (R05220, EC 2.5.1.17). Catalysed by cob(I)alamin adenosyltransferase: Syncc9902_2073; cob(I)alamin adenosyltransferase: Syncc9902_1938, Syncc9902_1646.
Uroporphyrinogen I => Coproporphyrinogen I. Uroporphyrinogen I <=> Coproporphyrinogen I + 4 CO2 (R04972, EC 4.1.1.37). Catalysed by uroporphyrinogen decarboxylase: Syncc9902_0918.
Protoporphyrin => Magnesium protoporphyrin. ATP + Protoporphyrin + Magnesium cation + H2O <=> ADP + Orthophosphate + Magnesium protoporphyrin + 2 H+ (R03877, EC 6.6.1.1). Catalysed by magnesium chelatase subunit H: Syncc9902_0827; magnesium chelatase subunit D: Syncc9902_0236; magnesium chelatase subunit I: Syncc9902_0713.
Magnesium protoporphyrin => Magnesium protoporphyrin monomethyl ester. S-Adenosyl-L-methionine + Magnesium protoporphyrin <=> S-Adenosyl-L-homocysteine + Magnesium protoporphyrin monomethyl ester (R04237, EC 2.1.1.11). Catalysed by magnesium-protoporphyrin O-methyltransferase: Syncc9902_2105.
Magnesium protoporphyrin monomethyl ester => 13(1)-Hydroxy-magnesium-protoporphyrin IX 13-monomethyl ester. Magnesium protoporphyrin monomethyl ester + NADPH + H+ + Oxygen <=> 13(1)-Hydroxy-magnesium-protoporphyrin IX 13-monomethyl ester + NADP+ + H2O (R06265, EC 1.14.13.81). Catalysed by magnesium-protoporphyrin IX monomethyl ester (oxidative) cyclase: Syncc9902_1165.
13(1)-Hydroxy-magnesium-protoporphyrin IX 13-monomethyl ester => 13(1)-Oxo-magnesium-protoporphyrin IX 13-monomethyl ester. 13(1)-Hydroxy-magnesium-protoporphyrin IX 13-monomethyl ester + NADPH + H+ + Oxygen <=> 13(1)-Oxo-magnesium-protoporphyrin IX 13-monomethyl ester + NADP+ + 2 H2O (R06266, EC 1.14.13.81). Catalysed by magnesium-protoporphyrin IX monomethyl ester (oxidative) cyclase: Syncc9902_1165.
13(1)-Oxo-magnesium-protoporphyrin IX 13-monomethyl ester => Divinylprotochlorophyllide. 13(1)-Oxo-magnesium-protoporphyrin IX 13-monomethyl ester + NADPH + H+ + Oxygen <=> Divinylprotochlorophyllide + NADP+ + 2 H2O (R06267, EC 1.14.13.81). Catalysed by magnesium-protoporphyrin IX monomethyl ester (oxidative) cyclase: Syncc9902_1165.
Protochlorophyllide => Chlorophyllide. Chlorophyllide + NADP+ <=> Protochlorophyllide + NADPH + H+ (R03845, EC 1.3.1.33). Catalysed by protochlorophyllide reductase: Syncc9902_2219, Syncc9902_1216, Syncc9902_1623.
Chlorophyllide => Chlorophyll a. Chlorophyllide + Phytyl diphosphate <=> Chlorophyll a + Diphosphate (R06284, EC 2.5.1.62). Catalysed by chlorophyll/bacteriochlorophyll a synthase: Syncc9902_1573.
Bacteriochlorophyllide b => Geranylgeranyl bacteriochlorophyllide b. Bacteriochlorophyllide b + Geranylgeranyl diphosphate <=> Geranylgeranyl bacteriochlorophyllide b + Diphosphate (R11517, EC 2.5.1.133). Catalysed by chlorophyll/bacteriochlorophyll a synthase: Syncc9902_1573.
Geranylgeranyl bacteriochlorophyllide b => Bacteriochlorophyll b. Geranylgeranyl bacteriochlorophyllide b + 3 NADPH + 3 H+ <=> Bacteriochlorophyll b + 3 NADP+ (R11518, EC 1.3.1.111). Catalysed by geranylgeranyl diphosphate/geranylgeranyl-bacteriochlorophyllide a reductase: Syncc9902_1239.
Bacteriochlorophyllide a => Geranylgeranyl bacteriochlorophyllide a. Geranylgeranyl diphosphate + Bacteriochlorophyllide a <=> Geranylgeranyl bacteriochlorophyllide a + Diphosphate (R11514, EC 2.5.1.133). Catalysed by chlorophyll/bacteriochlorophyll a synthase: Syncc9902_1573.
Geranylgeranyl bacteriochlorophyllide a => Bacteriochlorophyll a. Bacteriochlorophyll a + 3 NADP+ <=> Geranylgeranyl bacteriochlorophyllide a + 3 NADPH + 3 H+ (R11226, EC 1.3.1.111). Catalysed by geranylgeranyl diphosphate/geranylgeranyl-bacteriochlorophyllide a reductase: Syncc9902_1239.
Chlorophyllide b => Chlorophyll b. Chlorophyllide b + Phytyl diphosphate <=> Chlorophyll b + Diphosphate (R09067, EC 2.5.1.62). Catalysed by chlorophyll/bacteriochlorophyll a synthase: Syncc9902_1573.
Protochlorophyllide => Chlorophyllide. Chlorophyllide + Oxidized ferredoxin + 2 ADP + 2 Orthophosphate <=> Protochlorophyllide + Reduced ferredoxin + 2 ATP + 2 H2O (R06282, EC 1.3.7.7). Catalysed by light-independent protochlorophyllide reductase subunit L: Syncc9902_1621; light-independent protochlorophyllide reductase subunit N: Syncc9902_1619; light-independent protochlorophyllide reductase subunit B: Syncc9902_1620.
Divinylprotochlorophyllide => Divinyl chlorophyllide a. Divinyl chlorophyllide a + NADP+ <=> Divinylprotochlorophyllide + NADPH + H+ (R06286, EC 1.3.1.33). Catalysed by protochlorophyllide reductase: Syncc9902_2219, Syncc9902_1216, Syncc9902_1623.
Divinyl chlorophyllide a => Chlorophyllide. Divinyl chlorophyllide a + NADPH + H+ <=> Chlorophyllide + NADP+ (R06272, EC 1.3.1.75). Catalysed by divinyl chlorophyllide a 8-vinyl-reductase: Syncc9902_1374.
Divinylprotochlorophyllide => Protochlorophyllide. Divinylprotochlorophyllide + NADPH + H+ <=> Protochlorophyllide + NADP+ (R06896, EC 1.3.1.75). Catalysed by divinyl chlorophyllide a 8-vinyl-reductase: Syncc9902_1374.
Biliverdin => (3Z)-Phycocyanobilin. Biliverdin + 4 Reduced ferredoxin <=> (3Z)-Phycocyanobilin + 4 Oxidized ferredoxin (R05817, EC 1.3.7.5). Catalysed by phycocyanobilin:ferredoxin oxidoreductase: Syncc9902_1253.
Biliverdin => 15,16-Dihydrobiliverdin. Biliverdin + Reduced ferredoxin <=> 15,16-Dihydrobiliverdin + Oxidized ferredoxin (R05818, EC 1.3.7.2). Catalysed by 15,16-dihydrobiliverdin:ferredoxin oxidoreductase: Syncc9902_1906.
15,16-Dihydrobiliverdin => (3Z)-Phycoerythrobilin. 15,16-Dihydrobiliverdin + Reduced ferredoxin <=> (3Z)-Phycoerythrobilin + Oxidized ferredoxin (R05819, EC 1.3.7.3). Catalysed by phycoerythrobilin:ferredoxin oxidoreductase: Syncc9902_1907.
Heme => Heme O. Heme + H2O + trans,trans-Farnesyl diphosphate <=> Heme O + Diphosphate (R07411, EC 2.5.1.141). Catalysed by heme o synthase: Syncc9902_1752.
Heme O => Heme A. Heme O + H2O + 2 Acceptor <=> Heme A + 2 Reduced acceptor (R07412, EC 1.17.99.9). Catalysed by heme a synthase: Syncc9902_1753.
Heme => Biliverdin + Fe2+. Heme + 6 Reduced ferredoxin + 3 Oxygen + 6 H+ <=> Biliverdin + Fe2+ + CO + 6 Oxidized ferredoxin + 3 H2O (R11579, EC 1.14.15.20). Catalysed by heme oxygenase (biliverdin-producing, ferredoxin): Syncc9902_0196.
Cob(I)alamin => Cobamide coenzyme. ATP + Cob(I)alamin <=> Triphosphate + Cobamide coenzyme (R01492, EC 2.5.1.17). Catalysed by cob(I)alamin adenosyltransferase: Syncc9902_2073; cob(I)alamin adenosyltransferase: Syncc9902_1938, Syncc9902_1646.
Cobinamide => Adenosyl cobinamide. ATP + Cobinamide <=> Triphosphate + Adenosyl cobinamide (R07268, EC 2.5.1.17). Catalysed by cob(I)alamin adenosyltransferase: Syncc9902_2073; cob(I)alamin adenosyltransferase: Syncc9902_1938, Syncc9902_1646.

This pathway is Porphyrin metabolism - Synechococcus sp. CC9902.
KEGG pathway sye00860
Class: Metabolism > Metabolism of cofactors and vitamins

[Modules complete in this genome]
Heme biosynthesis, plants and bacteria, glutamate => heme (M00121)
